Fatty acid biosynthesis in Homo sapiens
Subsystem of model (SysBioChalmers/EnzymeConstrained_humanModels), a genome-scale metabolic model of Homo sapiens. It holds 57 reactions and 22 genes.

reaction | equation | compartment | EC | gene rule | PMID
HMR_0709 | H2O + palmitoyl-CoA → CoA + H+ + palmitate | peroxisome | 3.1.2.2, 3.1.2.22 | ACOT7 or ACOT2 or PPT1 or BAAT or ACOT4 or ACOT1 or ACOT6 or PPT2 or EGFL8 | 10092594, 6151837
HMR_2172 | dodecanoyl-[ACP] + H2O → [ACP] + H+ + lauric acid | cytosol | 3.1.2.14, 3.1.2.21 | OLAH or FASN | -
HMR_2150 | [ACP] + acetyl-CoA → acetyl-[ACP] + CoA | cytosol | 2.3.1.85 | FASN | 11750882, 4452359, 6137188, 7567999, 7834997, 8962082
r0678: Acyl-[Acyl-Carrier-Protein]:Malonyl-[Acyl-Carrier-Protein] C-Acyltransferase (Decarboxylating) Fatty Acid Biosynthesis | acetyl-[ACP] + H+ + malonyl-[ACP] → [ACP] + acetoacetyl-[ACP] + CO2 | cytosol | 2.3.1.85 | FASN | 11750882, 4452359, 6137188, 7567999, 7834997, 8962082
HMR_2151 | [ACP] + malonyl-CoA → CoA + malonyl-[ACP] | cytosol | 2.3.1.85, 2.3.1.39 | MCAT or FASN | 11750882, 12882974, 4452359, 6137188, 7567999, 7834997, 8962082
r0713: Dodecanoyl-[Acyl-Carrier-Protein]:Malonyl-[Acyl-Carrier-Protein] C-Acyltransferase (Decarboxylating) Fatty Acid Biosynthesis | dodecanoyl-[ACP] + H+ + malonyl-[ACP] → [ACP] + 3-oxotetradecanoyl-[ACP] + CO2 | cytosol | 2.3.1.85 | FASN | 11750882, 4452359, 6137188, 7567999, 7834997, 8962082
r0760: Butyryl-[Acyl-Carrier Protein]:Malonyl-[Acyl-Carrier-Protein] C-Acyltransferase (Decarboxylating) Fatty Acid Biosynthesis | butyryl-[ACP] + H+ + malonyl-[ACP] → [ACP] + 3-oxohexanoyl-[ACP] + CO2 | cytosol | 2.3.1.85 | FASN | 11750882, 4452359, 6137188, 7567999, 7834997, 8962082
r0764: Hexanoyl-[Acyl-Carrier Protein]:Malonyl-[Acyl-Carrier-Protein] C-Acyltransferase (Decarboxylating) Fatty Acid Biosynthesis | H+ + hexanoyl-[ACP] + malonyl-[ACP] → [ACP] + 3-oxooctanoyl-[ACP] + CO2 | cytosol | 2.3.1.85 | FASN | 11750882, 4452359, 6137188, 7567999, 7834997, 8962082
r0766: Octanoyl-[Acyl-Carrier Protein]:Malonyl-[Acyl-Carrier-Protein] C-Acyltransferase (Decarboxylating) Fatty Acid Biosynthesis | H+ + malonyl-[ACP] + octanoyl-[ACP] → [ACP] + 3-oxodecanoyl-[ACP] + CO2 | cytosol | 2.3.1.85 | FASN | 11750882, 4452359, 6137188, 7567999, 7834997, 8962082
r0768: Decanoyl-[Acyl-Carrier Protein]:Malonyl-[Acyl-Carrier-Protein] C-Acyltransferase (Decarboxylating) Fatty Acid Biosynthesis | decanoyl-[ACP] + H+ + malonyl-[ACP] → [ACP] + 3-oxododecanoyl-[ACP] + CO2 | cytosol | 2.3.1.85 | FASN | 11750882, 4452359, 6137188, 7567999, 7834997, 8962082
r0772: Tetradecanoyl-[Acyl-Carrier Protein]:Malonyl-[Acyl-Carrier-Protein] C-Acyltransferase (Decarboxylating) Fatty Acid Biosynthesis | H+ + malonyl-[ACP] + tetradecanoyl-[ACP] → [ACP] + 3-oxohexadecanoyl-[ACP] + CO2 | cytosol | 2.3.1.85 | FASN | 11750882, 4452359, 6137188, 7567999, 7834997, 8962082
r1313: 3-Oxoacyl-Acp Synthase, Mitochondrial Polyunsaturated Fatty Acid Biosynthesis | H+ + hexadecanoyl-[ACP] + malonyl-[ACP] → [ACP] + CO2 + 3-Oxostearoyl-ACP | cytosol | 2.3.1.85 | OXSM | 11750882, 4452359, 6137188, 7567999, 7834997, 8962082
r1314: Fatty Acid Synthase Polyunsaturated Fatty Acid Biosynthesis | H+ + NADPH + 3-Oxostearoyl-ACP → NADP+ + 3-Hydroxystearoyl-ACP | cytosol | 2.3.1.85 | FASN | 11750882, 4452359, 6137188, 7567999, 7834997, 8962082
r1315: Fatty Acid Synthase Polyunsaturated Fatty Acid Biosynthesis | 3-Hydroxystearoyl-ACP → H2O + (2E)-Octadecenoyl-ACP | cytosol | 2.3.1.85 | FASN | 7567999
r1316: Fatty Acid Synthase Polyunsaturated Fatty Acid Biosynthesis | H+ + NADPH + (2E)-Octadecenoyl-ACP → NADP+ + Stearoyl-ACP | cytosol | 2.3.1.85 | FASN | 7567999
r1317: Oleoyl-Acp Hydrolase | H2O + Stearoyl-ACP → [ACP] + stearidonic acid | cytosol | 2.3.1.85 | OLAH | 7567999
HMR_2177 | H2O + tetradecanoyl-[ACP] → [ACP] + H+ + myristic acid | cytosol | 3.1.2.14, 2.3.1.85 | OLAH or FASN | -
HMR_2182 | H2O + hexadecanoyl-[ACP] → [ACP] + H+ + palmitate | cytosol | 3.1.2.14, 2.3.1.85 | OLAH or FASN | 7567999
HMR_2248 | H2O + tridecanoyl-[ACP] → [ACP] + tridecylic acid | cytosol | 3.1.2.14, 2.3.1.85 | OLAH or FASN | -
HMR_2253 | H2O + pentadecanoyl-[ACP] → [ACP] + pentadecylic acid | cytosol | 3.1.2.14, 2.3.1.85 | OLAH or FASN | -
HMR_2258 | H2O + heptadecanoyl-[ACP] → [ACP] + margaric acid | cytosol | 3.1.2.14, 2.3.1.85 | OLAH or FASN | -
DESAT16_2: Palmitoyl Coenzyme A Desaturase (N-C16:0CoA -> N-C16:1CoA) | H+ + NADH + O2 + palmitoyl-CoA → 2 H2O + NAD+ + palmitoleoyl-CoA | cytosol | 1.14.19.1 | SCD | 14967823
RE3241C: RE3241 | H+ + malonyl-CoA + palmitoleoyl-CoA → CO2 + CoA + 3-Oxo-Cis-9-Octadecenoyl Coenzyme A | cytosol | 2.3.1.16 | ELOVL5 or ELOVL4 or ELOVL6 or ELOVL2 | 10970790
DESAT18_10: Fatty Acyl Coenzyme A Desaturase (N-C18:2CoA -> N-C18:3CoA) | H+ + linolenoyl-CoA + NADH + O2 → (6Z,9Z,12Z,15Z)-octadecatetraenoyl-CoA + 2 H2O + NAD+ | cytosol | 1.14.19.1 | FADS2 | -
FAEL184: Fatty-Acyl Coenzyme A Elongation (N-C20:4CoA) | (6Z,9Z,12Z,15Z)-octadecatetraenoyl-CoA + 5 H+ + malonyl-CoA + 4 NADPH + O2 → (8Z,11Z,14Z,17Z)-eicosatetraenoyl-CoA + CO2 + CoA + 3 H2O + 4 NADP+ | cytosol | 2.3.1.86 | ELOVL5 or ELOVL4 or ELOVL6 or ELOVL2 | 11138005, 15189125
DESAT20_2: Fatty Acyl Coenzyme A Desaturase (N-C20:4CoA -> N-C20:5CoA) | (8Z,11Z,14Z,17Z)-eicosatetraenoyl-CoA + H+ + NADH + O2 → (5Z,8Z,11Z,14Z,17Z)-eicosapentaenoyl-CoA + 2 H2O + NAD+ | cytosol | 1.14.19.1 | FADS1 | -
FAEL205: Fatty-Acyl Coenzyme A Elongation (N-C20:5CoA) | (5Z,8Z,11Z,14Z,17Z)-eicosapentaenoyl-CoA + 5 H+ + malonyl-CoA + 4 NADPH + O2 → (7Z,10Z,13Z,16Z,19Z)-docosapentaenoyl-CoA + CO2 + CoA + 3 H2O + 4 NADP+ | cytosol | 2.3.1.86 | ELOVL5 or ELOVL4 or ELOVL6 or ELOVL2 | 11138005, 15189125
DESAT18_3: Stearoyl Coenzyme A Desaturase (N-C18:0CoA -> N-C18:1CoA) | H+ + NADH + O2 + stearoyl-CoA → 2 H2O + NAD+ + oleoyl-CoA | cytosol | 1.14.19.1 | SCD | 14967823
DESAT18_6: Fatty Acyl Coenzyme A Desaturase (N-C18:1CoA -> N-C18:2CoA) | H+ + NADH + O2 + oleoyl-CoA → (6Z,9Z)-octadecadienoyl-CoA + 2 H2O + NAD+ | cytosol | 1.14.99.25 | FADS2 | -
DESAT18_4: Stearoyl Coenzyme A Desaturase (N-C18:0CoA -> N-C18:1CoA) | H+ + NADH + O2 + stearoyl-CoA → 2 H2O + NAD+ + 11-Octadecenoyl Coenzyme A | cytosol | 1.14.19.1 | SCD | 14967823
DESAT18_7: Fatty Acyl Coenzyme A Desaturase (N-C18:1CoA -> N-C18:2CoA) | H+ + NADH + O2 + 11-Octadecenoyl Coenzyme A → (6Z,9Z)-octadecadienoyl-CoA + 2 H2O + NAD+ | cytosol | 1.14.19.1 | FADS2 | -
DESAT18_5: Stearoyl Coenzyme A Desaturase (N-C18:0CoA -> N-C18:1CoA) | H+ + NADH + O2 + stearoyl-CoA → (2E)-octadecenoyl-CoA + 2 H2O + NAD+ | cytosol | 1.14.19.1 | SCD | 14967823
DESAT18_8: Fatty Acyl Coenzyme A Desaturase (N-C18:1CoA -> N-C18:2CoA) | (2E)-octadecenoyl-CoA + H+ + NADH + O2 → (6Z,9Z)-octadecadienoyl-CoA + 2 H2O + NAD+ | cytosol | 1.14.99.25 | FADS2 | -
DESAT18_9: Fatty Acyl Coenzyme A Desaturase (N-C18:2CoA -> N-C18:3CoA) | H+ + linoleoyl-CoA + NADH + O2 → gamma-linolenoyl-CoA + 2 H2O + NAD+ | cytosol | 1.14.99.25 | FADS2 or FADS1 | -
FAEL183: Fatty-Acyl Coenzyme A Elongation (N-C18:3CoA) | gamma-linolenoyl-CoA + 5 H+ + malonyl-CoA + 4 NADPH + O2 → CO2 + CoA + dihomo-gamma-linolenoyl-CoA + 3 H2O + 4 NADP+ | cytosol | 2.3.1.86 | ELOVL5 or ELOVL4 or ELOVL6 or ELOVL2 | 11138005, 15189125
DESAT20_1: Fatty Acyl Coenzyme A Desaturase (N-C20:3CoA -> N-C20:4CoA) | dihomo-gamma-linolenoyl-CoA + H+ + NADH + O2 → arachidonyl-CoA + 2 H2O + NAD+ | cytosol | 1.14.19.1 | FADS1 | -
FAEL204: Fatty-Acyl Coenzyme A Elongation (N-C20:4CoA) | arachidonyl-CoA + 5 H+ + malonyl-CoA + 4 NADPH + O2 → (7Z,10Z,13Z,16Z)-docosatetraenoyl-CoA + CO2 + CoA + 3 H2O + 4 NADP+ | cytosol | 2.3.1.86 | ELOVL5 or ELOVL4 or ELOVL6 or ELOVL2 | 11138005, 15189125
FAS80COA_L: Fatty Acyl Coenzyme A Synthase (N-C8:0CoA), Lumped Reaction | acetyl-CoA + 9 H+ + 3 malonyl-CoA + 6 NADPH → 3 CO2 + 3 CoA + 3 H2O + 6 NADP+ + octanoyl-CoA | cytosol | 2.3.1.86 | FASN | 11756679, 15507492, 2669958
r0701: (3R)-3-Hydroxytetradecanoyl-[Acyl-Carrier-Protein]:NADP+ Oxidoreductase Fatty Acid Biosynthesis | HMA + NADP+ → 3-oxotetradecanoyl-[ACP] + NADPH | cytosol | 2.3.1.85 | FASN | 11750882, 4452359, 6137188, 7567999, 7834997, 8962082
RE0569E: RE0569 | H+ + malonyl-CoA + eicosanoyl-CoA → CO2 + CoA + 3-oxodocosanoyl-CoA | extracellular | - | LOXL2 | 10479480
RE3241R: RE3241 | H+ + malonyl-CoA + palmitoleoyl-CoA → CO2 + CoA + 3-Oxo-Cis-9-Octadecenoyl Coenzyme A | endoplasmic reticulum | 2.3.1.16 | ELOVL5 or ELOVL1 or ELOVL6 or ELOVL2 | 10970790
RE3242R: RE3242 | H+ + NADPH + 3-Oxo-Cis-9-Octadecenoyl Coenzyme A ⇌ NADP+ + 3(S)-Hydroxy-Cis-9-Octadecenoyl Coenzyme A | endoplasmic reticulum | 4.2.1.17 | ELOVL1 | 10970790
RE3243R: RE3243 | 3(S)-Hydroxy-Cis-9-Octadecenoyl Coenzyme A ⇌ H2O + Trans,Cis-2,9-Octadecadienoyl Coenzyme A | endoplasmic reticulum | 4.2.1.17 | ELOVL1 | 10970790, 11567032, 2114179
RE3244R: RE3244 | H+ + NADPH + Trans,Cis-2,9-Octadecadienoyl Coenzyme A ⇌ NADP+ + oleoyl-CoA | endoplasmic reticulum | - | ELOVL1 | 10970790
RE3224R: RE3224 | H+ + malonyl-CoA + oleoyl-CoA → CO2 + CoA + 3-oxo-11-cis-eicosenoyl-CoA | endoplasmic reticulum | - | ELOVL5 or ELOVL1 or ELOVL6 or ELOVL2 | 10970790
RE3227R: RE3227 | H+ + NADPH + 3-oxo-11-cis-eicosenoyl-CoA ⇌ NADP+ + 3(S)-hydroxy-11-cis-eicosenoyl-CoA | endoplasmic reticulum | - | ELOVL1 | 10970790
RE3228R: RE3228 | 3(S)-hydroxy-11-cis-eicosenoyl-CoA ⇌ H2O + trans,cis-2,11-eicosadienoyl-CoA | endoplasmic reticulum | - | ELOVL1 | 10970790
RE3229R: RE3229 | H+ + NADPH + trans,cis-2,11-eicosadienoyl-CoA ⇌ (11Z)-eicosenoyl-CoA + NADP+ | endoplasmic reticulum | - | ELOVL1 | 10970790
RE3225R: RE3225 | (11Z)-eicosenoyl-CoA + H+ + malonyl-CoA → CO2 + CoA + 3-oxo-13cis-docosenoyl-CoA | endoplasmic reticulum | - | ELOVL5 or ELOVL1 or ELOVL6 or ELOVL2 | 10970790
RE3230R: RE3230 | H+ + NADPH + 3-oxo-13cis-docosenoyl-CoA ⇌ NADP+ + 3(S)-hydroxy-13-cis-docosenoyl-CoA | endoplasmic reticulum | - | ELOVL1 | 10970790
RE3231R: RE3231 | 3(S)-hydroxy-13-cis-docosenoyl-CoA ⇌ H2O + trans,cis-2,13-docosadienoyl-CoA | endoplasmic reticulum | - | ELOVL1 | 10970790
RE3232R: RE3232 | H+ + NADPH + trans,cis-2,13-docosadienoyl-CoA ⇌ (13Z)-docosenoyl-CoA + NADP+ | endoplasmic reticulum | - | ELOVL1 | 10970790
RE3226R: RE3226 | (13Z)-docosenoyl-CoA + H+ + malonyl-CoA → CO2 + CoA + 3-oxo-cis-15-tetracosaenoyl-CoA | endoplasmic reticulum | - | ELOVL5 or ELOVL1 or ELOVL6 or ELOVL2 | 10970790
RE3234R: RE3234 | H+ + NADPH + 3-oxo-cis-15-tetracosaenoyl-CoA ⇌ NADP+ + 3(S)-hydroxy-cis-15-tetracosaenoyl-CoA | endoplasmic reticulum | 1.1.1.35 | ELOVL1 | 10970790
RE3235R: RE3235 | 3(S)-hydroxy-cis-15-tetracosaenoyl-CoA ⇌ H2O + trans,cis-2,15-tetracosadienoyl-CoA | endoplasmic reticulum | 1.1.1.35 | ELOVL1 | 10970790
RE3236R: RE3236 | H+ + NADPH + trans,cis-2,15-tetracosadienoyl-CoA ⇌ (15Z)-tetracosenoyl-CoA + NADP+ | endoplasmic reticulum | - | ELOVL1 | 10970790
DESAT14_9: Desaturation of Myristic Acid to 9-Tetradecenoic Acid | H+ + myristoyl-CoA + NADH + O2 → 2 H2O + NAD+ + Tetradecenoyl Coenzyme A (N-C14:1) | cytosol | 1.14.19.1 | FADS2 | -